Cardiolipin Biosynthesis CL(20:4(5Z,8Z,11Z,14Z)/18:2(9Z,12Z)/18:2(9Z,12Z)/18:2(9Z,12Z)) (SMP0072096, PW073112)

Organism: Mus musculus
Category: Metabolic

Reactions and transport:
1. NADH + Dihydroxyacetone phosphate + Hydrogen Ion => NAD + Glycerol 3-phosphate; enzyme: Glycerol-3-phosphate dehydrogenase [NAD(+)], cytoplasmic (Gpd1)
2. Arachidonyl-CoA + Glycerol 3-phosphate => Coenzyme A + LPA(20:4(5Z,8Z,11Z,14Z)/0:0); enzyme: Glycerol-3-phosphate acyltransferase 1, mitochondrial (Gpam)
3. Linoleoyl-CoA + LPA(20:4(5Z,8Z,11Z,14Z)/0:0) => PA(20:4(5Z,8Z,11Z,14Z)/18:2(9Z,12Z)) + Coenzyme A; enzyme: 1-acyl-sn-glycerol-3-phosphate acyltransferase epsilon (Agpat5)
4. Transport: PA(20:4(5Z,8Z,11Z,14Z)/18:2(9Z,12Z)) [Mitochondrial Outer Membrane] => PA(20:4(5Z,8Z,11Z,14Z)/18:2(9Z,12Z)) [Mitochondrial Inner Membrane]
5. PA(20:4(5Z,8Z,11Z,14Z)/18:2(9Z,12Z)) + Cytidine triphosphate => CDP-DG(20:4(5Z,8Z,11Z,14Z)/18:2(9Z,12Z)) + Pyrophosphate; enzyme: Phosphatidate cytidylyltransferase 2 (Cds2); EC 2.7.7.41
6. CDP-DG(20:4(5Z,8Z,11Z,14Z)/18:2(9Z,12Z)) + Glycerol 3-phosphate => Cytidine monophosphate + PGP(20:4(5Z,8Z,11Z,14Z)/18:2(9Z,12Z)); enzyme: CDP-diacylglycerol--glycerol-3-phosphate 3-phosphatidyltransferase, mitochondrial (Pgs1); EC 2.7.8.5
7. Water + PGP(20:4(5Z,8Z,11Z,14Z)/18:2(9Z,12Z)) => PG(20:4(5Z,8Z,11Z,14Z)/18:2(9Z,12Z)) + Phosphate; enzyme: Phosphatidylglycerophosphatase and protein-tyrosine phosphatase 1 (Ptpmt1)
8. CDP-DG(18:2(9Z,12Z)/18:2(9Z,12Z)) + PG(20:4(5Z,8Z,11Z,14Z)/18:2(9Z,12Z)) => Cytidine monophosphate + CL(20:4(5Z,8Z,11Z,14Z)/18:2(9Z,12Z)/18:2(9Z,12Z)/18:2(9Z,12Z)); enzyme: Cardiolipin synthase (CMP-forming) (Crls1)

Linked pathways:
Glycolysis via Dihydroxyacetone phosphate

Proteins:
Glycerol-3-phosphate acyltransferase 1, mitochondrial (Gpam, Q61586); Phosphatidylglycerophosphatase and protein-tyrosine phosphatase 1 (Ptpmt1, Q66GT5); CDP-diacylglycerol--glycerol-3-phosphate 3-phosphatidyltransferase, mitochondrial (Pgs1, Q8BHF7); Phosphatidate cytidylyltransferase 2 (Cds2, Q99L43); 1-acyl-sn-glycerol-3-phosphate acyltransferase epsilon (Agpat5, Q9D1E8); Cardiolipin synthase (CMP-forming) (Crls1, Q80ZM8); Glycerol-3-phosphate dehydrogenase [NAD(+)], cytoplasmic (Gpd1, P13707)

Metabolites:
Arachidonyl-CoA; CDP-DG(18:2(9Z,12Z)/18:2(9Z,12Z)); CDP-DG(20:4(5Z,8Z,11Z,14Z)/18:2(9Z,12Z)); CL(20:4(5Z,8Z,11Z,14Z)/18:2(9Z,12Z)/18:2(9Z,12Z)/18:2(9Z,12Z)); Coenzyme A; Cytidine monophosphate; Cytidine triphosphate; Dihydroxyacetone phosphate; Glycerol 3-phosphate; Hydrogen Ion; LPA(20:4(5Z,8Z,11Z,14Z)/0:0); Linoleoyl-CoA; NAD; NADH; PA(20:4(5Z,8Z,11Z,14Z)/18:2(9Z,12Z)); PG(20:4(5Z,8Z,11Z,14Z)/18:2(9Z,12Z)); PGP(20:4(5Z,8Z,11Z,14Z)/18:2(9Z,12Z)); Phosphate; Pyrophosphate; Water

Description:
Cardiolipin (CL) is an important component of the inner mitochondrial membrane where it constitutes about 20% of the total lipid composition. It is essential for the optimal function of numerous enzymes that are involved in mitochondrial energy metabolism (Wikipedia). Cardiolipin biosynthesis occurs mainly in the mitochondria, but there also exists an alternative synthesis route for CDP-diacylglycerol that takes place in the endoplasmic reticulum. This second route may supplement this pathway. All membrane-localized enzymes are coloured dark green in the image. First, dihydroxyacetone phosphate (or glycerone phosphate) from glycolysis is used by the cytosolic enzyme glycerol-3-phosphate dehydrogenase [NAD(+)] to synthesize sn-glycerol 3-phosphate. Second, the mitochondrial outer membrane enzyme glycerol-3-phosphate acyltransferase esterifies an acyl-group to the sn-1 position of sn-glycerol 3-phosphate to form 1-acyl-sn-glycerol 3-phosphate (lysophosphatidic acid or LPA). Third, the enzyme 1-acyl-sn-glycerol-3-phosphate acyltransferase converts LPA into phosphatidic acid (PA or 1,2-diacyl-sn-glycerol 3-phosphate) by esterifying an acyl-group to the sn-2 position of the glycerol backbone. PA is then transferred to the inner mitochondrial membrane to continue cardiolipin synthesis. Fourth, magnesium-dependent phosphatidate cytidylyltransferase catalyzes the conversion of PA into CDP-diacylglycerol. Fifth, CDP-diacylglycerol--glycerol-3-phosphate 3-phosphatidyltransferase synthesizes phosphatidylglycerophosphate (PGP). Sixth, phosphatidylglycerophosphatase and protein-tyrosine phosphatase dephosphorylates PGP to form phosphatidylglycerol (PG). Last, cardiolipin synthase catalyzes the synthesis of cardiolipin by transferring a phosphatidyl group from a second CDP-diacylglycerol to PG. It requires a divalent metal cation cofactor.